CCRF_CEM_Zielinski_2017_core (PhysiCelldFBA/dfba_sbml_models), a genome-scale metabolic model of Homo sapiens: subsystems with one or two reactions
The model file names no subsystems; reactions are grouped by the subsystem or pathway that their identifiers have in BiGG, VMH, KEGG or MetaCyc, so a group may be only a fragment of its pathway.

1. atp demand
   ATP + H2O → ADP + H+ + Phosphate  (cytosol)
Subsystem: Exchange/demand reaction

1. Acetoacetyl-CoA:acetate CoA-transferase, EC 6.2.1.16
   Acetoacetate + ATP + CoA → Acetoacetyl-CoA + AMP + Diphosphate  (cytosol)
   Genes: AACS
Subsystem: Propanoate metabolism

1. acetyl-CoA carboxylase, EC 6.4.1.2
   Acetyl-CoA + ATP + Bicarbonate → ADP + H+ + Malonyl-CoA + Phosphate  (cytosol)
   Genes: ACACA or ACACA or ACACA or ACACA or ACACA or (ACACA and ACACB) or (ACACA and ACACB) or (ACACA and ACACB) or (ACACA and ACACB) or (ACACA and ACACB)
Subsystem: Membrane Lipid Metabolism

1. phosphoribosylaminoimidazole carboxylase, EC 4.1.1.21
   5-amino-1-(5-phospho-D-ribosyl)imidazole + CO2 ⇌ 5-amino-1-(5-phospho-D-ribosyl)imidazole-4-carboxylate + H+  (cytosol)
   Genes: PAICS
Subsystem: IMP Biosynthesis

1. carnitine O-aceyltransferase, mitochondrial, EC 2.3.1.7
   O-Acetylcarnitine + CoA ⇌ Acetyl-CoA + L-Carnitine  (mitochondrion)
   Genes: CRAT
Subsystem: Fatty Acid Metabolism

1. dihydrofolate reductase, EC 1.5.1.3
   7,8-Dihydrofolate + H+ + NADH ⇌ NAD+ + 5,6,7,8-Tetrahydrofolate  (cytosol)
   Genes: DHFR
Subsystem: Cofactor and Prosthetic Group Biosynthesis

1. dihydoorotic acid dehydrogenase (quinone10)
   (S)-Dihydroorotate [cytosol] + Ubiquinone-10 [mitochondrion] → Orotate [cytosol] + Ubiquinol-10 [mitochondrion]
   Genes: DHODH
Subsystem: Pyrimidine Biosynthesis

1. Tetrahydrobiopterin-4a-carbinolamine dehydratase
   Tetrahydrobiopterin-4a-carbinolamine → 6,7-Dihydrobiopterin + H2O  (cytosol)
   Genes: PCBD1 or PCBD1
2. 6,7-dihydropteridine reductase, EC 1.5.1.34
   6,7-Dihydrobiopterin + H+ + NADH → NAD+ + Tetrahydrobiopterin  (cytosol)
   Genes: QDPR
Subsystem: Tetrahydrobiopterin

1. electron transfer flavoprotein
   Electron transfer flavoprotein oxidized + FADH2 → Electron transfer flavoprotein reduced + FAD  (mitochondrion)
   Genes: (ETFA and ETFB) or (ETFA and ETFB)
2. Electron transfer flavoprotein-ubiquinone oxidoreductase
   Electron transfer flavoprotein reduced + Ubiquinone-10 → Electron transfer flavoprotein oxidized + Ubiquinol-10  (mitochondrion)
   Genes: ETFDH
Subsystem: Fatty acid oxidation

1. C160 fatty acid activation
   ATP + CoA + Hexadecanoate (n-C16:0) → AMP + Palmitoyl-CoA (n-C16:0CoA) + Diphosphate  (cytosol)
   Genes: ACSL5 or ACSL1 or 22305 or 22305 or ACSL3 or ACSL3
Subsystem: Fatty acid synthesis

1. fatty-acid--CoA ligase (hexadecenoate)
   ATP + CoA + Hexadecenoate (n-C16:1) ⇌ AMP + Hexadecenoyl-CoA (n-C16:1CoA) + Diphosphate  (cytosol)
   Genes: ACSL1
Subsystem: Fatty acid activation

1. formate dehydrogenase, EC 1.2.1.2
   Formate + NAD+ → CO2 + NADH  (cytosol)
   Genes: ALDH1L1
Subsystem: Methane metabolism

1. L-glutamate 5-semialdehyde dehydratase, reversible, mitochondrial
   L-Glutamate 5-semialdehyde ⇌ 1-Pyrroline-5-carboxylate + H+ + H2O  (mitochondrion)
Subsystem: Proline Metabolism

1. UTP-glucose-1-phosphate uridylyltransferase
   D-Glucose 1-phosphate + H+ + UTP → Diphosphate + UDPglucose  (cytosol)
   Genes: UGP2 or UGP2 or UGP2
Subsystem: Galactose metabolism

1. Carboxylic acid dissociation
   CO2 + H2O ⇌ H+ + Bicarbonate  (cytosol)
   Genes: CA3 or CA12 or CA13 or CA4 or CA7 or CA14 or CA7 or CA12 or CA1 or CA9 or CA2
Subsystem: Nitrogen metabolism

1. malic enzyme (NADP), EC 1.1.1.40
   L-Malate + NADP+ → CO2 + NADPH + Pyruvate  (cytosol)
   Genes: ME1
2. inorganic diphosphatase, EC 3.6.1.1
   H2O + Diphosphate → H+ + 2 Phosphate  (cytosol)
   Genes: PPA1
Subsystem: Anaplerotic Reactions

1. malic enzyme (NADP), mitochondrial, EC 1.1.1.40
   L-Malate + NADP+ → CO2 + NADPH + Pyruvate  (mitochondrion)
   Genes: ME2 or ME3
2. pyruvate carboxylase, EC 6.4.1.1
   ATP + Bicarbonate + Pyruvate → ADP + H+ + Oxaloacetate + Phosphate  (mitochondrion)
   Genes: PC or PC
Subsystem: Pyruvate metabolism

1. myo-inositol 1-phosphatase, EC 3.1.3.25
   H2O + 1D-myo-Inositol 1-phosphate → myo-Inositol + Phosphate  (cytosol)
   Genes: IMPA1 or IMPA2
Subsystem: Cell Envelope Biosynthesis

1. myo-Inositol-1-phosphate synthase, EC 5.5.1.4
   D-Glucose 6-phosphate → 1D-myo-Inositol 1-phosphate  (cytosol)
   Genes: ISYNA1
Subsystem: Inositol phosphate metabolism

1. nucleoside-diphosphatase (dUDP), EC 3.6.1.23
   dUDP + H2O → dUMP + H+ + Phosphate  (cytosol)
   Genes: DTYMK
2. nucleoside-diphosphate kinase (ATP:GDP), mitochondrial, EC 2.7.4.6
   ATP + GDP ⇌ ADP + GTP  (mitochondrion)
   Genes: NME4
Subsystem: Nucleotides

1. phosphoglucomutase, EC 5.4.2.2, 5.4.2.5, 5.4.2.8
   D-Glucose 1-phosphate ⇌ D-Glucose 6-phosphate  (cytosol)
   Genes: PGM1 or PGM2
Subsystem: Alternate Carbon Metabolism

1. L-Phenylalanine,tetrahydrobiopterin:oxygen oxidoreductase (4-hydroxylating)
   O2 + L-Phenylalanine + Tetrahydrobiopterin → Tetrahydrobiopterin-4a-carbinolamine + L-Tyrosine  (cytosol)
   Genes: PAH
Subsystem: Tyr, Phe, Trp Biosynthesis

1. Phosphate transporter, peroxisome
   Phosphate [cytosol] ⇌ Phosphate [peroxisome]
Subsystem: Transport, Glycosomal

1. phosphoribosylaminoimidazolesuccinocarboxamide synthase
   5-amino-1-(5-phospho-D-ribosyl)imidazole-4-carboxylate + L-Aspartate + ATP ⇌ (S)-2-[5-Amino-1-(5-phospho-D-ribosyl)imidazole-4-carboxamido]succinate + ADP + H+ + Phosphate  (cytosol)
   Genes: PAICS
Subsystem: Purine synthesis

1. phosphoribosylpyrophosphate synthetase, EC 2.7.6.1
   ATP + alpha-D-Ribose 5-phosphate ⇌ AMP + H+ + 5-Phospho-alpha-D-ribose 1-diphosphate  (cytosol)
   Genes: PRPS1 or PRPS2 or PRPS1L1 or PRPS1L1
Subsystem: Histidine metabolism

1. tyrosine transaminase, EC 2.6.1.1, 2.6.1.5, 2.6.1.57
   2-Oxoglutarate + L-Tyrosine ⇌ 3-(4-Hydroxyphenyl)pyruvate + L-Glutamate  (cytosol)
   Genes: GOT1
Subsystem: Tyrosine, Tryptophan, and Phenylalanine Metabolism

1. FADH2 transport, mitochondria
   FADH2 [cytosol] ⇌ FADH2 [mitochondrion]
2. FAD transport by free diffusion, mitochondria
   FAD [cytosol] ⇌ FAD [mitochondrion]
Subsystem: Transport, mitochondria

1. ATP maintenance requirement, EC 3.6.1.15, 3.6.1.3, 3.6.1.5
   ATP + H2O → ADP + H+ + Phosphate  (cytosol)
Subsystem: Biomass and maintenance functions